Lightreactions in an organism or community that the file does not name (part 6 of 6)
Subsystem of Model Exported from COBRA Toolbox (emilpaulitz/PCM), a genome-scale metabolic model of an organism or community that the file does not name. It holds 7 reactions and 93 genes.

(continued) ATTul_0_3G30210 and ATTul_0_3G45920 and ATTul_0_4G15100 and AtCg00070 and AtCg00080 and AtCg00220 and AtCg00300 and AtCg00550 and AtCg00560 and AtCg00570 and AtCg00580 and AtCg00690 and AtCg00700) or (ATTul_0_CG10090 and ATTul_0_CG10180 and ATTul_0_CG10500 and ATTul_0_CG10600 and ATTul_0_CG10850 and ATTul_0_1G15560 and ATTul_0_1G42870 and ATTul_0_1G60580 and ATTul_0_1G71310 and ATTul_0_2G14110 and ATTul_0_2G29660 and ATTul_0_3G30210 and ATTul_0_3G45920 and ATTul_0_4G15100 and AtCg00070 and AtCg00080 and AtCg00220 and AtCg00300 and AtCg00550 and AtCg00560 and AtCg00570 and AtCg00580 and AtCg00690 and AtCg00700) or (ATTul_0_CG10090 and ATTul_0_CG10100 and ATTul_0_CG10500 and ATTul_0_CG10670 and ATTul_0_CG10850 and ATTul_0_1G15560 and ATTul_0_1G42870 and ATTul_0_1G60580 and ATTul_0_1G71310 and ATTul_0_2G14110 and ATTul_0_2G29660 and ATTul_0_3G30210 and ATTul_0_3G45920 and ATTul_0_4G15100 and AtCg00070 and AtCg00080 and AtCg00220 and AtCg00300 and AtCg00550 and AtCg00560 and AtCg00570 and AtCg00580 and AtCg00690 and AtCg00700) or (ATTul_0_CG10090 and ATTul_0_CG10100 and ATTul_0_CG10500 and ATTul_0_CG10600 and ATTul_0_CG10850 and ATTul_0_1G15560 and ATTul_0_1G42870 and ATTul_0_1G60580 and ATTul_0_1G71310 and ATTul_0_2G14110 and ATTul_0_2G29660 and ATTul_0_3G30210 and ATTul_0_3G45920 and ATTul_0_4G15100 and AtCg00070 and AtCg00080 and AtCg00220 and AtCg00300 and AtCg00550 and AtCg00560 and AtCg00570 and AtCg00580 and AtCg00690 and AtCg00700) or (ATTul_0_CG10040 and ATTul_0_CG10090 and ATTul_0_CG10360 and ATTul_0_CG10660 and ATTul_0_CG10670 and ATTul_0_1G15560 and ATTul_0_1G42870 and ATTul_0_1G60580 and ATTul_0_1G71310 and ATTul_0_2G14110 and ATTul_0_2G29660 and ATTul_0_3G30210 and ATTul_0_3G45920 and ATTul_0_4G15100 and AtCg00070 and AtCg00080 and AtCg00220 and AtCg00300 and AtCg00550 and AtCg00560 and AtCg00570 and AtCg00580 and AtCg00690 and AtCg00700) or (ATTul_0_CG10040 and ATTul_0_CG10090 and ATTul_0_CG10360 and ATTul_0_CG10600 and ATTul_0_CG10660 and ATTul_0_1G15560 and ATTul_0_1G42870 and ATTul_0_1G60580 and ATTul_0_1G71310 and ATTul_0_2G14110 and ATTul_0_2G29660 and ATTul_0_3G30210 and ATTul_0_3G45920 and ATTul_0_4G15100 and AtCg00070 and AtCg00080 and AtCg00220 and AtCg00300 and AtCg00550 and AtCg00560 and AtCg00570 and AtCg00580 and AtCg00690 and AtCg00700) or (ATTul_0_CG10040 and ATTul_0_CG10090 and ATTul_0_CG10360 and ATTul_0_CG10590 and ATTul_0_CG10670 and ATTul_0_1G15560 and ATTul_0_1G42870 and ATTul_0_1G60580 and ATTul_0_1G71310 and ATTul_0_2G14110 and ATTul_0_2G29660 and ATTul_0_3G30210 and ATTul_0_3G45920 and ATTul_0_4G15100 and AtCg00070 and AtCg00080 and AtCg00220 and AtCg00300 and AtCg00550 and AtCg00560 and AtCg00570 and AtCg00580 and AtCg00690 and AtCg00700) or (ATTul_0_CG10040 and ATTul_0_CG10090 and ATTul_0_CG10260 and ATTul_0_CG10660 and ATTul_0_CG10670 and ATTul_0_1G15560 and ATTul_0_1G42870 and ATTul_0_1G60580 and ATTul_0_1G71310 and ATTul_0_2G14110 and ATTul_0_2G29660 and ATTul_0_3G30210 and ATTul_0_3G45920 and ATTul_0_4G15100 and AtCg00070 and AtCg00080 and AtCg00220 and AtCg00300 and AtCg00550 and AtCg00560 and AtCg00570 and AtCg00580 and AtCg00690 and AtCg00700) or (ATTul_0_CG10040 and ATTul_0_CG10090 and ATTul_0_CG10360 and ATTul_0_CG10590 and ATTul_0_CG10600 and ATTul_0_1G15560 and ATTul_0_1G42870 and ATTul_0_1G60580 and ATTul_0_1G71310 and ATTul_0_2G14110 and ATTul_0_2G29660 and ATTul_0_3G30210 and ATTul_0_3G45920 and ATTul_0_4G15100 and AtCg00070 and AtCg00080 and AtCg00220 and AtCg00300 and AtCg00550 and AtCg00560 and AtCg00570 and AtCg00580 and AtCg00690 and AtCg00700) or (ATTul_0_CG10040 and ATTul_0_CG10090 and ATTul_0_CG10360 and ATTul_0_CG10500 and ATTul_0_CG10670 and ATTul_0_1G15560 and ATTul_0_1G42870 and ATTul_0_1G60580 and ATTul_0_1G71310 and ATTul_0_2G14110 and ATTul_0_2G29660 and ATTul_0_3G30210 and ATTul_0_3G45920 and ATTul_0_4G15100 and AtCg00070 and AtCg00080 and AtCg00220 and AtCg00300 and AtCg00550 and AtCg00560 and AtCg00570 and AtCg00580 and AtCg00690 and AtCg00700) or (ATTul_0_CG10040 and ATTul_0_CG10090 and ATTul_0_CG10260 and ATTul_0_CG10600 and ATTul_0_CG10660 and ATTul_0_1G15560 and ATTul_0_1G42870 and ATTul_0_1G60580 and ATTul_0_1G71310 and ATTul_0_2G14110 and ATTul_0_2G29660 and ATTul_0_3G30210 and ATTul_0_3G45920 and ATTul_0_4G15100 and AtCg00070 and AtCg00080 and AtCg00220 and AtCg00300 and AtCg00550 and AtCg00560 and AtCg00570 and AtCg00580 and AtCg00690 and AtCg00700) or (ATTul_0_CG10040 and ATTul_0_CG10090 and ATTul_0_CG10260 and ATTul_0_CG10590 and ATTul_0_CG10670 and ATTul_0_1G15560 and ATTul_0_1G42870 and ATTul_0_1G60580 and ATTul_0_1G71310 and ATTul_0_2G14110 and ATTul_0_2G29660 and ATTul_0_3G30210 and ATTul_0_3G45920 and ATTul_0_4G15100 and AtCg00070 and AtCg00080 and AtCg00220 and AtCg00300 and AtCg00550 and AtCg00560 and AtCg00570 and AtCg00580 and AtCg00690 and AtCg00700) or (ATTul_0_CG10040 and ATTul_0_CG10090 and ATTul_0_CG10180 and ATTul_0_CG10660 and ATTul_0_CG10670 and ATTul_0_1G15560 and ATTul_0_1G42870 and ATTul_0_1G60580 and ATTul_0_1G71310 and ATTul_0_2G14110 and ATTul_0_2G29660 and ATTul_0_3G30210 and ATTul_0_3G45920 and ATTul_0_4G15100 and AtCg00070 and AtCg00080 and AtCg00220 and AtCg00300 and AtCg00550 and AtCg00560 and AtCg00570 and AtCg00580 and AtCg00690 and AtCg00700) or (ATTul_0_CG10040 and ATTul_0_CG10090 and ATTul_0_CG10360 and ATTul_0_CG10500 and ATTul_0_CG10600 and ATTul_0_1G15560 and ATTul_0_1G42870 and ATTul_0_1G60580 and ATTul_0_1G71310 and ATTul_0_2G14110 and ATTul_0_2G29660 and ATTul_0_3G30210 and ATTul_0_3G45920 and ATTul_0_4G15100 and AtCg00070 and AtCg00080 and AtCg00220 and AtCg00300 and AtCg00550 and AtCg00560 and AtCg00570 and AtCg00580 and AtCg00690 and AtCg00700) or (ATTul_0_CG10040 and ATTul_0_CG10090 and ATTul_0_CG10260 and ATTul_0_CG10590 and ATTul_0_CG10600 and ATTul_0_1G15560 and ATTul_0_1G42870 and ATTul_0_1G60580 and ATTul_0_1G71310 and ATTul_0_2G14110 and ATTul_0_2G29660 and ATTul_0_3G30210 and ATTul_0_3G45920 and ATTul_0_4G15100 and AtCg00070 and AtCg00080 and AtCg00220 and AtCg00300 and AtCg00550 and AtCg00560 and AtCg00570 and AtCg00580 and AtCg00690 and AtCg00700) or (ATTul_0_CG10040 and ATTul_0_CG10090 and ATTul_0_CG10180 and ATTul_0_CG10600 and ATTul_0_CG10660 and ATTul_0_1G15560 and ATTul_0_1G42870 and ATTul_0_1G60580 and ATTul_0_1G71310 and ATTul_0_2G14110 and ATTul_0_2G29660 and ATTul_0_3G30210 and ATTul_0_3G45920 and ATTul_0_4G15100 and AtCg00070 and AtCg00080 and AtCg00220 and AtCg00300 and AtCg00550 and AtCg00560 and AtCg00570 and AtCg00580 and AtCg00690 and AtCg00700) or (ATTul_0_CG10040 and ATTul_0_CG10090 and ATTul_0_CG10180 and ATTul_0_CG10590 and ATTul_0_CG10670 and ATTul_0_1G15560 and ATTul_0_1G42870 and ATTul_0_1G60580 and ATTul_0_1G71310 and ATTul_0_2G14110 and ATTul_0_2G29660 and ATTul_0_3G30210 and ATTul_0_3G45920 and ATTul_0_4G15100 and AtCg00070 and AtCg00080 and AtCg00220 and AtCg00300 and AtCg00550 and AtCg00560 and AtCg00570 and AtCg00580 and AtCg00690 and AtCg00700) or (ATTul_0_CG10040 and ATTul_0_CG10090 and ATTul_0_CG10260 and ATTul_0_CG10500 and ATTul_0_CG10670 and ATTul_0_1G15560 and ATTul_0_1G42870 and ATTul_0_1G60580 and ATTul_0_1G71310 and ATTul_0_2G14110 and ATTul_0_2G29660 and ATTul_0_3G30210 and ATTul_0_3G45920 and ATTul_0_4G15100 and AtCg00070 and AtCg00080 and AtCg00220 and AtCg00300 and AtCg00550 and AtCg00560 and AtCg00570 and AtCg00580 and AtCg00690 and AtCg00700) or (ATTul_0_CG10040 and ATTul_0_CG10090 and ATTul_0_CG10100 and ATTul_0_CG10660 and ATTul_0_CG10670 and ATTul_0_1G15560 and ATTul_0_1G42870 and ATTul_0_1G60580 and ATTul_0_1G71310 and ATTul_0_2G14110 and ATTul_0_2G29660 and ATTul_0_3G30210 and ATTul_0_3G45920 and ATTul_0_4G15100 and AtCg00070 and AtCg00080 and AtCg00220 and AtCg00300 and AtCg00550 and AtCg00560 and AtCg00570 and AtCg00580 and AtCg00690 and AtCg00700) or (ATTul_0_CG10040 and ATTul_0_CG10090 and ATTul_0_CG10180 and ATTul_0_CG10590 and ATTul_0_CG10600 and ATTul_0_1G15560 and ATTul_0_1G42870 and ATTul_0_1G60580 and ATTul_0_1G71310 and ATTul_0_2G14110 and ATTul_0_2G29660 and ATTul_0_3G30210 and ATTul_0_3G45920 and ATTul_0_4G15100 and AtCg00070 and AtCg00080 and AtCg00220 and AtCg00300 and AtCg00550 and AtCg00560 and AtCg00570 and AtCg00580 and AtCg00690 and AtCg00700) or (ATTul_0_CG10040 and ATTul_0_CG10090 and ATTul_0_CG10260 and ATTul_0_CG10500 and ATTul_0_CG10600 and ATTul_0_1G15560 and ATTul_0_1G42870 and ATTul_0_1G60580 and ATTul_0_1G71310 and ATTul_0_2G14110 and ATTul_0_2G29660 and ATTul_0_3G30210 and ATTul_0_3G45920 and ATTul_0_4G15100 and AtCg00070 and AtCg00080 and AtCg00220 and AtCg00300 and AtCg00550 and AtCg00560 and AtCg00570 and AtCg00580 and AtCg00690 and AtCg00700) or (ATTul_0_CG10040 and ATTul_0_CG10090 and ATTul_0_CG10100 and ATTul_0_CG10600 and ATTul_0_CG10660 and ATTul_0_1G15560 and ATTul_0_1G42870 and ATTul_0_1G60580 and ATTul_0_1G71310 and ATTul_0_2G14110 and ATTul_0_2G29660 and ATTul_0_3G30210 and ATTul_0_3G45920 and ATTul_0_4G15100 and AtCg00070 and AtCg00080 and AtCg00220 and AtCg00300 and AtCg00550 and AtCg00560 and AtCg00570 and AtCg00580 and AtCg00690 and AtCg00700) or (ATTul_0_CG10040 and ATTul_0_CG10090 and ATTul_0_CG10100 and ATTul_0_CG10590 and ATTul_0_CG10670 and ATTul_0_1G15560 and ATTul_0_1G42870 and ATTul_0_1G60580 and ATTul_0_1G71310 and ATTul_0_2G14110 and ATTul_0_2G29660 and ATTul_0_3G30210 and ATTul_0_3G45920 and ATTul_0_4G15100 and AtCg00070 and AtCg00080 and AtCg00220 and AtCg00300 and AtCg00550 and AtCg00560 and AtCg00570 and AtCg00580 and AtCg00690 and AtCg00700) or (ATTul_0_CG10040 and ATTul_0_CG10090 and ATTul_0_CG10180 and ATTul_0_CG10500 and ATTul_0_CG10670 and ATTul_0_1G15560 and ATTul_0_1G42870 and ATTul_0_1G60580 and ATTul_0_1G71310 and ATTul_0_2G14110 and ATTul_0_2G29660 and ATTul_0_3G30210 and ATTul_0_3G45920 and ATTul_0_4G15100 and AtCg00070 and AtCg00080 and AtCg00220 and AtCg00300 and AtCg00550 and AtCg00560 and AtCg00570 and AtCg00580 and AtCg00690 and AtCg00700) or (ATTul_0_CG10040 and ATTul_0_CG10090 and ATTul_0_CG10100 and ATTul_0_CG10590 and ATTul_0_CG10600 and ATTul_0_1G15560 and ATTul_0_1G42870 and ATTul_0_1G60580 and ATTul_0_1G71310 and ATTul_0_2G14110 and ATTul_0_2G29660 and ATTul_0_3G30210 and ATTul_0_3G45920 and ATTul_0_4G15100 and AtCg00070 and AtCg00080 and AtCg00220 and AtCg00300 and AtCg00550 and AtCg00560 and AtCg00570 and AtCg00580 and AtCg00690 and AtCg00700) or (ATTul_0_CG10040 and ATTul_0_CG10090 and ATTul_0_CG10180 and ATTul_0_CG10500 and ATTul_0_CG10600 and ATTul_0_1G15560 and ATTul_0_1G42870 and ATTul_0_1G60580 and ATTul_0_1G71310 and ATTul_0_2G14110 and ATTul_0_2G29660 and ATTul_0_3G30210 and ATTul_0_3G45920 and ATTul_0_4G15100 and AtCg00070 and AtCg00080 and AtCg00220 and AtCg00300 and AtCg00550 and AtCg00560 and AtCg00570 and AtCg00580 and AtCg00690 and AtCg00700) or (ATTul_0_CG10040 and ATTul_0_CG10090 and ATTul_0_CG10100 and ATTul_0_CG10500 and ATTul_0_CG10670 and ATTul_0_1G15560 and ATTul_0_1G42870 and ATTul_0_1G60580 and ATTul_0_1G71310 and ATTul_0_2G14110 and ATTul_0_2G29660 and ATTul_0_3G30210 and ATTul_0_3G45920 and ATTul_0_4G15100 and AtCg00070 and AtCg00080 and AtCg00220 and AtCg00300 and AtCg00550 and AtCg00560 and AtCg00570 and AtCg00580 and AtCg00690 and AtCg00700) or (ATTul_0_CG10040 and ATTul_0_CG10090 and ATTul_0_CG10100 and ATTul_0_CG10500 and ATTul_0_CG10600 and ATTul_0_1G15560 and ATTul_0_1G42870 and ATTul_0_1G60580 and ATTul_0_1G71310 and ATTul_0_2G14110 and ATTul_0_2G29660 and ATTul_0_3G30210 and ATTul_0_3G45920 and ATTul_0_4G15100 and AtCg00070 and AtCg00080 and AtCg00220 and AtCg00300 and AtCg00550 and AtCg00560 and AtCg00570 and AtCg00580 and AtCg00690 and AtCg00700) or (ATTul_0_CG10090 and ATTul_0_CG10360 and ATTul_0_CG10660 and ATTul_0_CG10670 and ATTul_0_CG10850 and ATTul_0_1G42870 and ATTul_0_1G60580 and ATTul_0_1G71310 and ATTul_0_2G14110 and ATTul_0_2G29660 and ATTul_0_2G29840 and ATTul_0_3G30210 and ATTul_0_4G28750 and ATTul_0_5G64820 and AtCg00070 and AtCg00080 and AtCg00220 and AtCg00300 and AtCg00550 and AtCg00560 and AtCg00570 and AtCg00580 and AtCg00690 and AtCg00700)

4. Plastoquinol:oxidized-plastocyanin oxidoreductase, EC 7.1.1.6
   2 H+, proton [chloroplast] + 2 Oxidized plastocyanin [chloroplast] + Plastoquinol-9 [chloroplast] -> 2 Reduced plastocyanin [chloroplast] + Plastoquinone-9 [chloroplast] + 4 H+, proton [thylakoidLumen]
   Genes: ATTul_0_4G13680

5. photosystem I, EC 1.97.1.12
   Oxidized ferredoxin + Photon + Reduced plastocyanin -> Reduced ferredoxin + Oxidized plastocyanin  (chloroplast)
   Genes: (ATTul_0_CG10290 and ATTul_0_CG10380 and ATTul_0_1G17210 and ATTul_0_1G37170 and ATTul_0_1G38110 and ATTul_0_1G51040 and ATTul_0_2G45570 and ATTul_0_3G25220 and ATTul_0_4G13170 and ATTul_0_4G20280 and ATTul_0_4G36330 and ATTul_0_5G62220 and AtCg00510 and AtCg00630 and AtCg01060) or (ATTul_0_CG10280 and ATTul_0_CG10390 and ATTul_0_1G17210 and ATTul_0_1G37170 and ATTul_0_1G38110 and ATTul_0_1G51040 and ATTul_0_2G45570 and ATTul_0_3G25220 and ATTul_0_4G13170 and ATTul_0_4G20280 and ATTul_0_4G36330 and ATTul_0_5G62220 and AtCg00510 and AtCg00630 and AtCg01060) or (ATTul_0_CG10210 and ATTul_0_CG10380 and ATTul_0_1G17210 and ATTul_0_1G37170 and ATTul_0_1G38110 and ATTul_0_1G51040 and ATTul_0_2G45570 and ATTul_0_3G25220 and ATTul_0_4G13170 and ATTul_0_4G20280 and ATTul_0_4G36330 and ATTul_0_5G62220 and AtCg00510 and AtCg00630 and AtCg01060) or (ATTul_0_CG10200 and ATTul_0_CG10390 and ATTul_0_1G17210 and ATTul_0_1G37170 and ATTul_0_1G38110 and ATTul_0_1G51040 and ATTul_0_2G45570 and ATTul_0_3G25220 and ATTul_0_4G13170 and ATTul_0_4G20280 and ATTul_0_4G36330 and ATTul_0_5G62220 and AtCg00510 and AtCg00630 and AtCg01060) or (ATTul_0_CG10280 and ATTul_0_CG10290 and ATTul_0_1G17210 and ATTul_0_1G37170 and ATTul_0_1G38110 and ATTul_0_1G51040 and ATTul_0_2G45570 and ATTul_0_3G25220 and ATTul_0_4G13170 and ATTul_0_4G20280 and ATTul_0_4G36330 and ATTul_0_5G62220 and AtCg00510 and AtCg00630 and AtCg01060) or (ATTul_0_CG10210 and ATTul_0_CG10280 and ATTul_0_1G17210 and ATTul_0_1G37170 and ATTul_0_1G38110 and ATTul_0_1G51040 and ATTul_0_2G45570 and ATTul_0_3G25220 and ATTul_0_4G13170 and ATTul_0_4G20280 and ATTul_0_4G36330 and ATTul_0_5G62220 and AtCg00510 and AtCg00630 and AtCg01060) or (ATTul_0_CG10200 and ATTul_0_CG10290 and ATTul_0_1G17210 and ATTul_0_1G37170 and ATTul_0_1G38110 and ATTul_0_1G51040 and ATTul_0_2G45570 and ATTul_0_3G25220 and ATTul_0_4G13170 and ATTul_0_4G20280 and ATTul_0_4G36330 and ATTul_0_5G62220 and AtCg00510 and AtCg00630 and AtCg01060) or (ATTul_0_CG10200 and ATTul_0_CG10210 and ATTul_0_1G17210 and ATTul_0_1G37170 and ATTul_0_1G38110 and ATTul_0_1G51040 and ATTul_0_2G45570 and ATTul_0_3G25220 and ATTul_0_4G13170 and ATTul_0_4G20280 and ATTul_0_4G36330 and ATTul_0_5G62220 and AtCg00510 and AtCg00630 and AtCg01060) or (ATTul_0_CG10380 and ATTul_0_CG10390 and ATTul_0_1G17210 and ATTul_0_1G37170 and ATTul_0_1G38110 and ATTul_0_1G47880 and ATTul_0_1G51040 and ATTul_0_2G45570 and ATTul_0_4G13170 and ATTul_0_4G20280 and ATTul_0_4G36330 and ATTul_0_5G62220 and AtCg00510 and AtCg00630 and AtCg01060) or (ATTul_0_CG10290 and ATTul_0_CG10380 and ATTul_0_1G17210 and ATTul_0_1G37170 and ATTul_0_1G38110 and ATTul_0_1G47880 and ATTul_0_1G51040 and ATTul_0_2G45570 and ATTul_0_4G13170 and ATTul_0_4G20280 and ATTul_0_4G36330 and ATTul_0_5G62220 and AtCg00510 and AtCg00630 and AtCg01060) or (ATTul_0_CG10280 and ATTul_0_CG10390 and ATTul_0_1G17210 and ATTul_0_1G37170 and ATTul_0_1G38110 and ATTul_0_1G47880 and ATTul_0_1G51040 and ATTul_0_2G45570 and ATTul_0_4G13170 and ATTul_0_4G20280 and ATTul_0_4G36330 and ATTul_0_5G62220 and AtCg00510 and AtCg00630 and AtCg01060) or (ATTul_0_CG10210 and ATTul_0_CG10380 and ATTul_0_1G17210 and ATTul_0_1G37170 and ATTul_0_1G38110 and ATTul_0_1G47880 and ATTul_0_1G51040 and ATTul_0_2G45570 and ATTul_0_4G13170 and ATTul_0_4G20280 and ATTul_0_4G36330 and ATTul_0_5G62220 and AtCg00510 and AtCg00630 and AtCg01060) or (ATTul_0_CG10200 and ATTul_0_CG10390 and ATTul_0_1G17210 and ATTul_0_1G37170 and ATTul_0_1G38110 and ATTul_0_1G47880 and ATTul_0_1G51040 and ATTul_0_2G45570 and ATTul_0_4G13170 and ATTul_0_4G20280 and ATTul_0_4G36330 and ATTul_0_5G62220 and AtCg00510 and AtCg00630 and AtCg01060) or (ATTul_0_CG10280 and ATTul_0_CG10290 and ATTul_0_1G17210 and ATTul_0_1G37170 and ATTul_0_1G38110 and ATTul_0_1G47880 and ATTul_0_1G51040 and ATTul_0_2G45570 and ATTul_0_4G13170 and ATTul_0_4G20280 and ATTul_0_4G36330 and ATTul_0_5G62220 and AtCg00510 and AtCg00630 and AtCg01060) or (ATTul_0_CG10210 and ATTul_0_CG10280 and ATTul_0_1G17210 and ATTul_0_1G37170 and ATTul_0_1G38110 and ATTul_0_1G47880 and ATTul_0_1G51040 and ATTul_0_2G45570 and ATTul_0_4G13170 and ATTul_0_4G20280 and ATTul_0_4G36330 and ATTul_0_5G62220 and AtCg00510 and AtCg00630 and AtCg01060) or (ATTul_0_CG10200 and ATTul_0_CG10290 and ATTul_0_1G17210 and ATTul_0_1G37170 and ATTul_0_1G38110 and ATTul_0_1G47880 and ATTul_0_1G51040 and ATTul_0_2G45570 and ATTul_0_4G13170 and ATTul_0_4G20280 and ATTul_0_4G36330 and ATTul_0_5G62220 and AtCg00510 and AtCg00630 and AtCg01060) or (ATTul_0_CG10200 and ATTul_0_CG10210 and ATTul_0_1G17210 and ATTul_0_1G37170 and ATTul_0_1G38110 and ATTul_0_1G47880 and ATTul_0_1G51040 and ATTul_0_2G45570 and ATTul_0_4G13170 and ATTul_0_4G20280 and ATTul_0_4G36330 and ATTul_0_5G62220 and AtCg00510 and AtCg00630 and AtCg01060) or (ATTul_0_CG10380 and ATTul_0_CG10390 and ATTul_0_1G17210 and ATTul_0_1G37170 and ATTul_0_1G38110 and ATTul_0_1G51040 and ATTul_0_2G20230 and ATTul_0_2G45570 and ATTul_0_3G25220 and ATTul_0_4G13170 and ATTul_0_4G20280 and ATTul_0_5G62220 and AtCg00510 and AtCg00630 and AtCg01060) or (ATTul_0_CG10290 and ATTul_0_CG10380 and ATTul_0_1G17210 and ATTul_0_1G37170 and ATTul_0_1G38110 and ATTul_0_1G51040 and ATTul_0_2G20230 and ATTul_0_2G45570 and ATTul_0_3G25220 and ATTul_0_4G13170 and ATTul_0_4G20280 and ATTul_0_5G62220 and AtCg00510 and AtCg00630 and AtCg01060) or (ATTul_0_CG10280 and ATTul_0_CG10390 and ATTul_0_1G17210 and ATTul_0_1G37170 and ATTul_0_1G38110 and ATTul_0_1G51040 and ATTul_0_2G20230 and ATTul_0_2G45570 and ATTul_0_3G25220 and ATTul_0_4G13170 and ATTul_0_4G20280 and ATTul_0_5G62220 and AtCg00510 and AtCg00630 and AtCg01060) or (ATTul_0_CG10210 and ATTul_0_CG10380 and ATTul_0_1G17210 and ATTul_0_1G37170 and ATTul_0_1G38110 and ATTul_0_1G51040 and ATTul_0_2G20230 and ATTul_0_2G45570 and ATTul_0_3G25220 and ATTul_0_4G13170 and ATTul_0_4G20280 and ATTul_0_5G62220 and AtCg00510 and AtCg00630 and AtCg01060) or (ATTul_0_CG10200 and ATTul_0_CG10390 and ATTul_0_1G17210 and ATTul_0_1G37170 and ATTul_0_1G38110 and ATTul_0_1G51040 and ATTul_0_2G20230 and ATTul_0_2G45570 and ATTul_0_3G25220 and ATTul_0_4G13170 and ATTul_0_4G20280 and ATTul_0_5G62220 and AtCg00510 and AtCg00630 and AtCg01060) or (ATTul_0_CG10280 and ATTul_0_CG10290 and ATTul_0_1G17210 and ATTul_0_1G37170 and ATTul_0_1G38110 and ATTul_0_1G51040 and ATTul_0_2G20230 and ATTul_0_2G45570 and ATTul_0_3G25220 and ATTul_0_4G13170 and ATTul_0_4G20280 and ATTul_0_5G62220 and AtCg00510 and AtCg00630 and AtCg01060) or (ATTul_0_CG10210 and ATTul_0_CG10280 and ATTul_0_1G17210 and ATTul_0_1G37170 and ATTul_0_1G38110 and ATTul_0_1G51040 and ATTul_0_2G20230 and ATTul_0_2G45570 and ATTul_0_3G25220 and ATTul_0_4G13170 and ATTul_0_4G20280 and ATTul_0_5G62220 and AtCg00510 and AtCg00630 and AtCg01060) or (ATTul_0_CG10200 and ATTul_0_CG10290 and ATTul_0_1G17210 and ATTul_0_1G37170 and ATTul_0_1G38110 and ATTul_0_1G51040 and ATTul_0_2G20230 and ATTul_0_2G45570 and ATTul_0_3G25220 and ATTul_0_4G13170 and ATTul_0_4G20280 and ATTul_0_5G62220 and AtCg00510 and AtCg00630 and AtCg01060) or (ATTul_0_CG10200 and ATTul_0_CG10210 and ATTul_0_1G17210 and ATTul_0_1G37170 and ATTul_0_1G38110 and ATTul_0_1G51040 and ATTul_0_2G20230 and ATTul_0_2G45570 and ATTul_0_3G25220 and ATTul_0_4G13170 and ATTul_0_4G20280 and ATTul_0_5G62220 and AtCg00510 and AtCg00630 and AtCg01060) or (ATTul_0_CG10380 and ATTul_0_CG10390 and ATTul_0_1G12090 and ATTul_0_1G17210 and ATTul_0_1G37170 and ATTul_0_1G38110 and ATTul_0_1G51040 and ATTul_0_2G45570 and ATTul_0_3G25220 and ATTul_0_4G20280 and ATTul_0_4G36330 and ATTul_0_5G62220 and AtCg00510 and AtCg00630 and AtCg01060) or (ATTul_0_CG10290 and ATTul_0_CG10380 and ATTul_0_1G12090 and ATTul_0_1G17210 and ATTul_0_1G37170 and ATTul_0_1G38110 and ATTul_0_1G51040 and ATTul_0_2G45570 and ATTul_0_3G25220 and ATTul_0_4G20280 and ATTul_0_4G36330 and ATTul_0_5G62220 and AtCg00510 and AtCg00630 and AtCg01060) or (ATTul_0_CG10280 and ATTul_0_CG10390 and ATTul_0_1G12090 and ATTul_0_1G17210 and ATTul_0_1G37170 and ATTul_0_1G38110 and ATTul_0_1G51040 and ATTul_0_2G45570 and ATTul_0_3G25220 and ATTul_0_4G20280 and ATTul_0_4G36330 and ATTul_0_5G62220 and AtCg00510 and AtCg00630 and AtCg01060) or (ATTul_0_CG10210 and ATTul_0_CG10380 and ATTul_0_1G12090 and ATTul_0_1G17210 and ATTul_0_1G37170 and ATTul_0_1G38110 and ATTul_0_1G51040 and ATTul_0_2G45570 and ATTul_0_3G25220 and ATTul_0_4G20280 and ATTul_0_4G36330 and ATTul_0_5G62220 and AtCg00510 and AtCg00630 and AtCg01060) or (ATTul_0_CG10200 and ATTul_0_CG10390 and ATTul_0_1G12090 and ATTul_0_1G17210 and ATTul_0_1G37170 and ATTul_0_1G38110 and ATTul_0_1G51040 and ATTul_0_2G45570 and ATTul_0_3G25220 and ATTul_0_4G20280 and ATTul_0_4G36330 and ATTul_0_5G62220 and AtCg00510 and AtCg00630 and AtCg01060) or (ATTul_0_CG10280 and ATTul_0_CG10290 and ATTul_0_1G12090 and ATTul_0_1G17210 and ATTul_0_1G37170 and ATTul_0_1G38110 and ATTul_0_1G51040 and ATTul_0_2G45570 and ATTul_0_3G25220 and ATTul_0_4G20280 and ATTul_0_4G36330 and ATTul_0_5G62220 and AtCg00510 and AtCg00630 and AtCg01060) or (ATTul_0_CG10210 and ATTul_0_CG10280 and ATTul_0_1G12090 and ATTul_0_1G17210 and ATTul_0_1G37170 and ATTul_0_1G38110 and ATTul_0_1G51040 and ATTul_0_2G45570 and ATTul_0_3G25220 and ATTul_0_4G20280 and ATTul_0_4G36330 and ATTul_0_5G62220 and AtCg00510 and AtCg00630 and AtCg01060) or (ATTul_0_CG10200 and ATTul_0_CG10290 and ATTul_0_1G12090 and ATTul_0_1G17210 and ATTul_0_1G37170 and ATTul_0_1G38110 and ATTul_0_1G51040 and ATTul_0_2G45570 and ATTul_0_3G25220 and ATTul_0_4G20280 and ATTul_0_4G36330 and ATTul_0_5G62220 and AtCg00510 and AtCg00630 and AtCg01060) or (ATTul_0_CG10200 and ATTul_0_CG10210 and ATTul_0_1G12090 and ATTul_0_1G17210 and ATTul_0_1G37170 and ATTul_0_1G38110 and ATTul_0_1G51040 and ATTul_0_2G45570 and ATTul_0_3G25220 and ATTul_0_4G20280 and ATTul_0_4G36330 and ATTul_0_5G62220 and AtCg00510 and AtCg00630 and AtCg01060) or (ATTul_0_CG10380 and ATTul_0_CG10390 and ATTul_0_1G17210 and ATTul_0_1G37170 and ATTul_0_1G38110 and ATTul_0_1G47880 and ATTul_0_1G51040 and ATTul_0_2G20230 and ATTul_0_2G45570 and ATTul_0_4G13170 and ATTul_0_4G20280 and ATTul_0_5G62220 and AtCg00510 and AtCg00630 and AtCg01060) or (ATTul_0_CG10290 and ATTul_0_CG10380 and ATTul_0_1G17210 and ATTul_0_1G37170 and ATTul_0_1G38110 and ATTul_0_1G47880 and ATTul_0_1G51040 and ATTul_0_2G20230 and ATTul_0_2G45570 and ATTul_0_4G13170 and ATTul_0_4G20280 and ATTul_0_5G62220 and AtCg00510 and AtCg00630 and AtCg01060) or (ATTul_0_CG10280 and ATTul_0_CG10390 and ATTul_0_1G17210 and ATTul_0_1G37170 and ATTul_0_1G38110 and ATTul_0_1G47880 and ATTul_0_1G51040 and ATTul_0_2G20230 and ATTul_0_2G45570 and ATTul_0_4G13170 and ATTul_0_4G20280 and ATTul_0_5G62220 and AtCg00510 and AtCg00630 and AtCg01060) or (ATTul_0_CG10210 and ATTul_0_CG10380 and ATTul_0_1G17210 and ATTul_0_1G37170 and ATTul_0_1G38110 and ATTul_0_1G47880 and ATTul_0_1G51040 and ATTul_0_2G20230 and ATTul_0_2G45570 and ATTul_0_4G13170 and ATTul_0_4G20280 and ATTul_0_5G62220 and AtCg00510 and AtCg00630 and AtCg01060) or (ATTul_0_CG10200 and ATTul_0_CG10390 and ATTul_0_1G17210 and ATTul_0_1G37170 and ATTul_0_1G38110 and ATTul_0_1G47880 and ATTul_0_1G51040 and ATTul_0_2G20230 and ATTul_0_2G45570 and ATTul_0_4G13170 and ATTul_0_4G20280 and ATTul_0_5G62220 and AtCg00510 and AtCg00630 and AtCg01060) or (ATTul_0_CG10280 and ATTul_0_CG10290 and ATTul_0_1G17210 and ATTul_0_1G37170 and ATTul_0_1G38110 and ATTul_0_1G47880 and ATTul_0_1G51040 and ATTul_0_2G20230 and ATTul_0_2G45570 and ATTul_0_4G13170 and ATTul_0_4G20280 and ATTul_0_5G62220 and AtCg00510 and AtCg00630 and AtCg01060) or (ATTul_0_CG10210 and ATTul_0_CG10280 and ATTul_0_1G17210 and ATTul_0_1G37170 and ATTul_0_1G38110 and ATTul_0_1G47880 and ATTul_0_1G51040 and ATTul_0_2G20230 and ATTul_0_2G45570 and ATTul_0_4G13170 and ATTul_0_4G20280 and ATTul_0_5G62220 and AtCg00510 and AtCg00630 and AtCg01060) or (ATTul_0_CG10200 and ATTul_0_CG10290 and ATTul_0_1G17210 and ATTul_0_1G37170 and ATTul_0_1G38110 and ATTul_0_1G47880 and ATTul_0_1G51040 and ATTul_0_2G20230 and ATTul_0_2G45570 and ATTul_0_4G13170 and ATTul_0_4G20280 and ATTul_0_5G62220 and AtCg00510 and AtCg00630 and AtCg01060) or (ATTul_0_CG10200 and ATTul_0_CG10210 and ATTul_0_1G17210 and ATTul_0_1G37170 and ATTul_0_1G38110 and ATTul_0_1G47880 and ATTul_0_1G51040 and ATTul_0_2G20230 and ATTul_0_2G45570 and ATTul_0_4G13170 and ATTul_0_4G20280 and ATTul_0_5G62220 and AtCg00510 and AtCg00630 and AtCg01060) or (ATTul_0_CG10380 and ATTul_0_CG10390 and ATTul_0_1G12090 and ATTul_0_1G17210 and ATTul_0_1G37170 and ATTul_0_1G38110 and ATTul_0_1G47880 and ATTul_0_1G51040 and ATTul_0_2G45570 and ATTul_0_4G20280 and ATTul_0_4G36330 and ATTul_0_5G62220 and AtCg00510 and AtCg00630 and AtCg01060) or (ATTul_0_CG10290 and ATTul_0_CG10380 and ATTul_0_1G12090 and ATTul_0_1G17210 and ATTul_0_1G37170 and ATTul_0_1G38110 and ATTul_0_1G47880 and ATTul_0_1G51040 and ATTul_0_2G45570 and ATTul_0_4G20280 and ATTul_0_4G36330 and ATTul_0_5G62220 and AtCg00510 and AtCg00630 and AtCg01060) or (ATTul_0_CG10280 and ATTul_0_CG10390 and ATTul_0_1G12090 and ATTul_0_1G17210 and ATTul_0_1G37170 and ATTul_0_1G38110 and ATTul_0_1G47880 and ATTul_0_1G51040 and ATTul_0_2G45570 and ATTul_0_4G20280 and ATTul_0_4G36330 and ATTul_0_5G62220 and AtCg00510 and AtCg00630 and AtCg01060) or (ATTul_0_CG10210 and ATTul_0_CG10380 and ATTul_0_1G12090 and ATTul_0_1G17210 and ATTul_0_1G37170 and ATTul_0_1G38110 and ATTul_0_1G47880 and ATTul_0_1G51040 and ATTul_0_2G45570 and ATTul_0_4G20280 and ATTul_0_4G36330 and ATTul_0_5G62220 and AtCg00510 and AtCg00630 and AtCg01060) or (ATTul_0_CG10200 and ATTul_0_CG10390 and ATTul_0_1G12090 and ATTul_0_1G17210 and ATTul_0_1G37170 and ATTul_0_1G38110 and ATTul_0_1G47880 and ATTul_0_1G51040 and ATTul_0_2G45570 and ATTul_0_4G20280 and ATTul_0_4G36330 and ATTul_0_5G62220 and AtCg00510 and AtCg00630 and AtCg01060) or (ATTul_0_CG10280 and ATTul_0_CG10290 and ATTul_0_1G12090 and ATTul_0_1G17210 and ATTul_0_1G37170 and ATTul_0_1G38110 and ATTul_0_1G47880 and ATTul_0_1G51040 and ATTul_0_2G45570 and ATTul_0_4G20280 and ATTul_0_4G36330 and ATTul_0_5G62220 and AtCg00510 and AtCg00630 and AtCg01060) or (ATTul_0_CG10210 and ATTul_0_CG10280 and ATTul_0_1G12090 and ATTul_0_1G17210 and ATTul_0_1G37170 and ATTul_0_1G38110 and ATTul_0_1G47880 and ATTul_0_1G51040 and ATTul_0_2G45570 and ATTul_0_4G20280 and ATTul_0_4G36330 and ATTul_0_5G62220 and AtCg00510 and AtCg00630 and AtCg01060) or (ATTul_0_CG10200 and ATTul_0_CG10290 and ATTul_0_1G12090 and ATTul_0_1G17210 and ATTul_0_1G37170 and ATTul_0_1G38110 and ATTul_0_1G47880 and ATTul_0_1G51040 and ATTul_0_2G45570 and ATTul_0_4G20280 and ATTul_0_4G36330 and ATTul_0_5G62220 and AtCg00510 and AtCg00630 and AtCg01060) or (ATTul_0_CG10200 and ATTul_0_CG10210 and ATTul_0_1G12090 and ATTul_0_1G17210 and ATTul_0_1G37170 and ATTul_0_1G38110 and ATTul_0_1G47880 and ATTul_0_1G51040 and ATTul_0_2G45570 and ATTul_0_4G20280 and ATTul_0_4G36330 and ATTul_0_5G62220 and AtCg00510 and AtCg00630 and AtCg01060) or (ATTul_0_CG10380 and ATTul_0_CG10390 and ATTul_0_1G12090 and ATTul_0_1G17210 and ATTul_0_1G37170 and ATTul_0_1G38110 and ATTul_0_1G51040 and ATTul_0_2G20230 and ATTul_0_2G45570 and ATTul_0_3G25220 and ATTul_0_4G20280 and ATTul_0_5G62220 and AtCg00510 and AtCg00630 and AtCg01060) or (ATTul_0_CG10290 and ATTul_0_CG10380 and ATTul_0_1G12090 and ATTul_0_1G17210 and ATTul_0_1G37170 and ATTul_0_1G38110 and ATTul_0_1G51040 and ATTul_0_2G20230 and ATTul_0_2G45570 and ATTul_0_3G25220 and ATTul_0_4G20280 and ATTul_0_5G62220 and AtCg00510 and AtCg00630 and AtCg01060) or (ATTul_0_CG10280 and ATTul_0_CG10390 and ATTul_0_1G12090 and ATTul_0_1G17210 and ATTul_0_1G37170 and ATTul_0_1G38110 and ATTul_0_1G51040 and ATTul_0_2G20230 and ATTul_0_2G45570 and ATTul_0_3G25220 and ATTul_0_4G20280 and ATTul_0_5G62220 and AtCg00510 and AtCg00630 and AtCg01060) or (ATTul_0_CG10210 and ATTul_0_CG10380 and ATTul_0_1G12090 and ATTul_0_1G17210 and ATTul_0_1G37170 and ATTul_0_1G38110 and ATTul_0_1G51040 and ATTul_0_2G20230 and ATTul_0_2G45570 and ATTul_0_3G25220 and ATTul_0_4G20280 and ATTul_0_5G62220 and AtCg00510 and AtCg00630 and AtCg01060) or (ATTul_0_CG10200 and ATTul_0_CG10390 and ATTul_0_1G12090 and ATTul_0_1G17210 and ATTul_0_1G37170 and ATTul_0_1G38110 and ATTul_0_1G51040 and ATTul_0_2G20230 and ATTul_0_2G45570 and ATTul_0_3G25220 and ATTul_0_4G20280 and ATTul_0_5G62220 and AtCg00510 and AtCg00630 and AtCg01060) or (ATTul_0_CG10280 and ATTul_0_CG10290 and ATTul_0_1G12090 and ATTul_0_1G17210 and ATTul_0_1G37170 and ATTul_0_1G38110 and ATTul_0_1G51040 and ATTul_0_2G20230 and ATTul_0_2G45570 and ATTul_0_3G25220 and ATTul_0_4G20280 and ATTul_0_5G62220 and AtCg00510 and AtCg00630 and AtCg01060) or (ATTul_0_CG10210 and ATTul_0_CG10280 and ATTul_0_1G12090 and ATTul_0_1G17210 and ATTul_0_1G37170 and ATTul_0_1G38110 and ATTul_0_1G51040 and ATTul_0_2G20230 and ATTul_0_2G45570 and ATTul_0_3G25220 and ATTul_0_4G20280 and ATTul_0_5G62220 and AtCg00510 and AtCg00630 and AtCg01060) or (ATTul_0_CG10200 and ATTul_0_CG10290 and ATTul_0_1G12090 and ATTul_0_1G17210 and ATTul_0_1G37170 and ATTul_0_1G38110 and ATTul_0_1G51040 and ATTul_0_2G20230 and ATTul_0_2G45570 and ATTul_0_3G25220 and ATTul_0_4G20280 and ATTul_0_5G62220 and AtCg00510 and AtCg00630 and AtCg01060) or (ATTul_0_CG10200 and ATTul_0_CG10210 and ATTul_0_1G12090 and ATTul_0_1G17210 and ATTul_0_1G37170 and ATTul_0_1G38110 and ATTul_0_1G51040 and ATTul_0_2G20230 and ATTul_0_2G45570 and ATTul_0_3G25220 and ATTul_0_4G20280 and ATTul_0_5G62220 and AtCg00510 and AtCg00630 and AtCg01060) or (ATTul_0_CG10380 and ATTul_0_CG10390 and ATTul_0_1G12090 and ATTul_0_1G17210 and ATTul_0_1G37170 and ATTul_0_1G38110 and ATTul_0_1G47880 and ATTul_0_1G51040 and ATTul_0_2G20230 and ATTul_0_2G45570 and ATTul_0_4G20280 and ATTul_0_5G62220 and AtCg00510 and AtCg00630 and AtCg01060) or (ATTul_0_CG10290 and ATTul_0_CG10380 and ATTul_0_1G12090 and ATTul_0_1G17210 and ATTul_0_1G37170 and ATTul_0_1G38110 and ATTul_0_1G47880 and ATTul_0_1G51040 and ATTul_0_2G20230 and ATTul_0_2G45570 and ATTul_0_4G20280 and ATTul_0_5G62220 and AtCg00510 and AtCg00630 and AtCg01060) or (ATTul_0_CG10280 and ATTul_0_CG10390 and ATTul_0_1G12090 and ATTul_0_1G17210 and ATTul_0_1G37170 and ATTul_0_1G38110 and ATTul_0_1G47880 and ATTul_0_1G51040 and ATTul_0_2G20230 and ATTul_0_2G45570 and ATTul_0_4G20280 and ATTul_0_5G62220 and AtCg00510 and AtCg00630 and AtCg01060) or (ATTul_0_CG10210 and ATTul_0_CG10380 and ATTul_0_1G12090 and ATTul_0_1G17210 and ATTul_0_1G37170 and ATTul_0_1G38110 and ATTul_0_1G47880 and ATTul_0_1G51040 and ATTul_0_2G20230 and ATTul_0_2G45570 and ATTul_0_4G20280 and ATTul_0_5G62220 and AtCg00510 and AtCg00630 and AtCg01060) or (ATTul_0_CG10200 and ATTul_0_CG10390 and ATTul_0_1G12090 and ATTul_0_1G17210 and ATTul_0_1G37170 and ATTul_0_1G38110 and ATTul_0_1G47880 and ATTul_0_1G51040 and ATTul_0_2G20230 and ATTul_0_2G45570 and ATTul_0_4G20280 and ATTul_0_5G62220 and AtCg00510 and AtCg00630 and AtCg01060) or (ATTul_0_CG10280 and ATTul_0_CG10290 and ATTul_0_1G12090 and ATTul_0_1G17210 and ATTul_0_1G37170 and ATTul_0_1G38110 and ATTul_0_1G47880 and ATTul_0_1G51040 and ATTul_0_2G20230 and ATTul_0_2G45570 and ATTul_0_4G20280 and ATTul_0_5G62220 and AtCg00510 and AtCg00630 and AtCg01060) or (ATTul_0_CG10210 and ATTul_0_CG10280 and ATTul_0_1G12090 and ATTul_0_1G17210 and ATTul_0_1G37170 and ATTul_0_1G38110 and ATTul_0_1G47880 and ATTul_0_1G51040 and ATTul_0_2G20230 and ATTul_0_2G45570 and ATTul_0_4G20280 and ATTul_0_5G62220 and AtCg00510 and AtCg00630 and AtCg01060) or (ATTul_0_CG10200 and ATTul_0_CG10290 and ATTul_0_1G12090 and ATTul_0_1G17210 and ATTul_0_1G37170 and ATTul_0_1G38110 and ATTul_0_1G47880 and ATTul_0_1G51040 and ATTul_0_2G20230 and ATTul_0_2G45570 and ATTul_0_4G20280 and ATTul_0_5G62220 and AtCg00510 and AtCg00630 and AtCg01060) or (ATTul_0_CG10200 and ATTul_0_CG10210 and ATTul_0_1G12090 and ATTul_0_1G17210 and ATTul_0_1G37170 and ATTul_0_1G38110 and ATTul_0_1G47880 and ATTul_0_1G51040 and ATTul_0_2G20230 and ATTul_0_2G45570 and ATTul_0_4G20280 and ATTul_0_5G62220 and AtCg00510 and AtCg00630 and AtCg01060) or (ATTul_0_CG10380 and ATTul_0_CG10390 and ATTul_0_1G17210 and ATTul_0_1G37170 and ATTul_0_1G38110 and ATTul_0_1G51040 and ATTul_0_2G45570 and ATTul_0_3G25220 and ATTul_0_4G13170 and ATTul_0_4G20280 and ATTul_0_4G36330 and ATTul_0_5G62220 and AtCg00510 and AtCg00630 and AtCg01060)

6. Ferredoxin:NADP+ oxidoreductase, EC 1.18.1.2
   NADP+ + H+, proton + 2 Reduced ferredoxin <-> NADPH + 2 Oxidized ferredoxin  (chloroplast)
   Genes: ATTul_0_1G28600 and ATTul_0_5G64470

7. ferredoxin---quinone oxidoreductase (H+-translocating); NDH-1L complex; 7.1.1.10, EC 7.1.1.-
   6 H+, proton [chloroplast] + 2 Reduced ferredoxin [chloroplast] + Plastoquinone-9 [chloroplast] -> 2 Oxidized ferredoxin [chloroplast] + Plastoquinol-9 [chloroplast] + 4 H+, proton [thylakoidLumen]
   Genes: ATTul_0_CG10300 or ATTul_0_CG10310 or ATTul_0_CG10400 or ATTul_0_CG10410 or ATTul_0_CG10420 or ATTul_0_CG10930 or ATTul_0_CG10940 or ATTul_0_CG10990 or ATTul_0_CG11000 or ATTul_0_CG11020 or ATTul_0_CG11030 or ATTul_0_1G22920 or ATTul_0_1G24780 or ATTul_0_1G27440 or ATTul_0_1G63490 or ATTul_0_1G67380 or ATTul_0_2G38270 or ATTul_0_3G10500 or ATTul_0_3G25340 or ATTul_0_4G45420 or ATTul_0_4G47160 or ATTul_0_5G20830 or ATTul_0_5G42630 or ATTul_0_5G56600
   Note: 10.7554/eLife.49305